Pentose phosphate pathway in Lactobacillus sp. wkB8
Subsystem of Lactobacillus sp. wkB8 (Tjmoutinho/Lactobacillus), a genome-scale metabolic model of Lactobacillus sp. wkB8. It holds 13 reactions and 21 genes.
The model file names no subsystems; reactions are grouped by the subsystem or pathway that their identifiers have in BiGG, VMH, KEGG or MetaCyc, so a group may be only a fragment of its pathway.

reaction | equation | compartment | EC | gene rule | PMID
rxn00772_c: ATP:D-ribose 5-phosphotransferase | ATP + D-Ribose ⇌ ADP + H+ + ribose-5-phosphate | cytosol | 2.7.1.15 | 1545702_._3_._peg_._1381 or 1545702_._3_._peg_._1658 | -
rxn00770_c: ATP:D-ribose-5-phosphate diphosphotransferase | ATP + ribose-5-phosphate ⇌ AMP + H+ + PRPP | cytosol | 2.7.6.1 | 1545702_._3_._peg_._1431 or 1545702_._3_._peg_._180 | -
rxn01200_c: Sedoheptulose-7-phosphate:D-glyceraldehyde-3-phosphate glycolaldehyde transferase | Glyceraldehyde3-phosphate + Sedoheptulose7-phosphate ⇌ ribose-5-phosphate + D-Xylulose5-phosphate | cytosol | 2.2.1.1 | (1545702_._3_._peg_._1399 or 1545702_._3_._peg_._1725) or 1545702_._3_._peg_._1662 or 1545702_._3_._peg_._1661 | -
rxn01116_c: D-Ribulose-5-phosphate 3-epimerase | D-Ribulose5-phosphate ⇌ D-Xylulose5-phosphate | cytosol | 5.1.3.1 | 1545702_._3_._peg_._1093 or 1545702_._3_._peg_._739 | -
rxn01187_c: D-Xylulose 5-phosphate D-glyceraldehyde-3-phosphate-lyase (adding phosphate; acetyl-phosphate-forming) | Phosphate + D-Xylulose5-phosphate → H2O + Glyceraldehyde3-phosphate + Acetylphosphate | cytosol | 4.1.2.22, 4.1.2.9 | 1545702_._3_._peg_._498 | -
rxn03884_c: 2-dehydro-3-deoxy-D-gluconate-6-phosphate D-glyceraldehyde-3-phosphate-lyase | 2-Keto-3-deoxy-6-phosphogluconate ⇌ Pyruvate + Glyceraldehyde3-phosphate | cytosol | 4.1.2.-, 4.1.2.14 | 1545702_._3_._peg_._1694 and 1545702_._3_._peg_._1694 | -
rxn01333_c: sedoheptulose-7-phosphate:D-glyceraldehyde-3-phosphate glyceronetransferase | Glyceraldehyde3-phosphate + Sedoheptulose7-phosphate ⇌ D-fructose-6-phosphate + D-Erythrose4-phosphate | cytosol | 2.2.1.2 | 1545702_._3_._peg_._1562 or 1545702_._3_._peg_._1646 | -
rxn00784_c: 2-deoxy-D-ribose-5-phosphate acetaldehyde-lyase (D-glyceraldehyde-3-phosphate-forming) | deoxyribose-5-phosphate ⇌ Acetaldehyde + Glyceraldehyde3-phosphate | cytosol | 4.1.2.4 | 1545702_._3_._peg_._122 or 1545702_._3_._peg_._60 | -
rxn01123_c: ATP:2-dehydro-3-deoxy-D-gluconate 6-phosphotransferase | ATP + 2-keto-3-deoxygluconate ⇌ ADP + H+ + 2-Keto-3-deoxy-6-phosphogluconate | cytosol | 2.7.1.178, 2.7.1.45 | 1545702_._3_._peg_._1669 or 1545702_._3_._peg_._1680 | -
rxn01987_c: Deoxyribokinase | ADP + H+ + deoxyribose-5-phosphate ⇌ ATP + Thyminose | cytosol | 2.7.1.15 | 1545702_._3_._peg_._1381 or 1545702_._3_._peg_._1658 | -
rxn01975_c: beta-D-Glucose-6-phosphate:NADP+ 1-oxoreductase | NADP + beta-D-Glucose 6-phosphate ⇌ NADPH + H+ + 6-phospho-D-glucono-1-5-lactone | cytosol | 1.1.1.49 | 1545702_._3_._peg_._1217 | -
rxn01476_c: 6-Phospho-D-glucono-1,5-lactone lactonohydrolase | H2O + 6-phospho-D-glucono-1-5-lactone → H+ + 6-Phospho-D-gluconate | cytosol | 3.1.1.31 | 1545702_._3_._peg_._594 | -
rxn01115_c: 6-Phospho-D-gluconate:NADP+ 2-oxidoreductase (decarboxylating) | NADP + 6-Phospho-D-gluconate → NADPH + CO2 + D-Ribulose5-phosphate | cytosol | 1.1.1.351, 1.1.1.44 | 1545702_._3_._peg_._1764 | -

Genes: 1545702_._3_._peg_._1694, 1545702_._3_._peg_._1381, 1545702_._3_._peg_._1658, 1545702_._3_._peg_._1669, 1545702_._3_._peg_._1680, 1545702_._3_._peg_._1093, 1545702_._3_._peg_._739, 1545702_._3_._peg_._594, 1545702_._3_._peg_._1562, 1545702_._3_._peg_._1646, 1545702_._3_._peg_._122, 1545702_._3_._peg_._60, 1545702_._3_._peg_._1431, 1545702_._3_._peg_._180, 1545702_._3_._peg_._1764, 1545702_._3_._peg_._498, 1545702_._3_._peg_._1399, 1545702_._3_._peg_._1725, 1545702_._3_._peg_._1662, 1545702_._3_._peg_._1661, 1545702_._3_._peg_._1217